Pseudomonas putida KT2440 (brsynth/rptools): seed:Fermentations/ Lactate/Fructose6P to Acetate and Erythrose4P
Organism: Pseudomonas putida KT2440
5 reactions and 4 genes.

reaction | equation | compartment | EC | gene rule | PMID
R259D89AB | H(+) + NADH + pyruvate ⇌ (R)-lactate + NAD(+) | cytoplasm | 1.1.1.28 | Q88MC4_PSEPK | -
R60B0BE3 | CoA + acetaldehyde + NAD(+) ⇌ H(+) + NADH + acetyl-CoA | cytoplasm | 1.2.1.10 | pWW0_093 | -
REA1C9317 | CoA + acetyl phosphate ⇌ acetyl-CoA + phosphate | cytoplasm | 2.3.1.8 | PTA_PSEPK | -
R3E60B554 | acetate + ATP ⇌ acetyl phosphate + ADP | cytoplasm | 2.7.2.1, 2.7.2.15 | - | -
R7440BED0 | H(+) + NADH + acetaldehyde → ethanol + NAD(+) | cytoplasm | 1.1.1.1, 1.1.1.71 | Q88G86_PSEPK | -

Genes: Q88MC4_PSEPK, pWW0_093, Q88G86_PSEPK, PTA_PSEPK